# Mismatch repair - Saccharolobus islandicus M.16.27
KEGG pathway sim03430
Organism: Saccharolobus islandicus M.16.27 (Prokaryotes > Archaea > Thermoproteota > Saccharolobus)
Derived from the reference map by orthology, which does not show that the pathway is active here.
Class: Genetic Information Processing > Replication and repair

Genes
  M1627_1238: proliferating cell nuclear antigen PcnA [K04802]
  M1627_1814: proliferating cell nuclear antigen PcnA [K04802]
  M1627_1822: proliferating cell nuclear antigen-like protein [K04802]
  M1627_2023: DNA ligase I, ATP-dependent Dnl1 [K10747; EC 6.5.1.1, 6.5.1.6, 6.5.1.7]
